Aminobenzoate degradation in Corynebacterium pseudotuberculosis
Subsystem of 1719.86 (emmamglass/PATHGENN), a genome-scale metabolic model of Corynebacterium pseudotuberculosis. It holds 4 reactions and 4 genes.
The model file names no subsystems; reactions are grouped by the subsystem or pathway that their identifiers have in BiGG, VMH, KEGG or MetaCyc, so a group may be only a fragment of its pathway.
Identifiers like lagg:B0E33_10030 are KEGG genes, often of other species, which seem to stand in for this genome's matching genes.

1. Acylamide aminohydrolase, EC 3.5.1.4
   Benzamide + H2O → Benzoate + NH3  (cytosol)
   Genes: lagg:B0E33_10030 or cmd:B841_12100

2. vanillin:NAD oxidoreductase, EC 1.2.1.67
   Vanillin + H2O + NAD ⇌ Vanillate + NADH + 2 H+  (cytosol)
   Genes: pstg:E8M01_18255

3. Benzoyl phosphate phosphohydrolase, EC 3.6.1.7
   Benzoyl phosphate + H2O → Phosphate + H+ + Benzoate  (cytosol)
   Genes: cpse:CPTA_01915

4. Anthranilate,Nadph:Oxygen Oxidoreductase (3-Hydroxylating, Deaminating), EC 1.14.13.35
   NADPH + O2 + 2 H+ + Anthranilate → 2,3-Dihydroxybenzoate + NADP + NH3  (cytosol)